813.94 (emmamglass/Bacterial_Pathogens_GENRE_Database): Arginine and proline metabolism
Organism: Chlamydia trachomatis
6 reactions and 6 genes.
The model file names no subsystems; reactions are grouped by the subsystem or pathway that their identifiers have in BiGG, VMH, KEGG or MetaCyc, so a group may be only a fragment of its pathway.
Identifiers like ctrd:SOTOND1_00394 are KEGG genes, often of other species, which seem to stand in for this genome's matching genes.

1. ARGDC, EC 4.1.1.19
   L-Arginine + H+ <=> CO2 + Agmatine  (cytosol)
   Genes: ctrd:SOTOND1_00394

2. L-erythro-4-Hydroxyglutamate:2-oxoglutarate aminotransferase, EC 2.6.1.1, 2.6.1.23
   (2S,4R)-2-amino-4-hydroxypentanedioate + 2-Oxoglutarate <=> (2R)-2-hydroxy-4-oxopentanedioate + L-Glutamate  (cytosol)
   Genes: ctg:E11023_03360

3. 4-Guanidinobutanamide amidohydrolase, EC 3.5.1.4
   4-Guanidinobutanamide + H2O => 4-Guanidinobutanoate + NH3  (cytosol)
   Genes: lagg:B0E33_10030 or vei:Veis_0353

4. Acetyl-Coa:Putrescine N-Acetyltransferase, EC 2.3.1.57
   Putrescine + Acetyl-CoA => N-Acetylputrescine + CoA + H+  (cytosol)
   Genes: hli:HLI_15210

5. ATP:creatine N-phosphotransferase, EC 2.7.3.2
   ATP + Creatine <=> Phosphocreatine + ADP + H+  (cytosol)
   Genes: opr:Ocepr_1794

6. rxn05776, EC 3.4.11.5
   L-Proline => H2O  (cytosol)

Genes: ctrd:SOTOND1_00394, ctg:E11023_03360, lagg:B0E33_10030, vei:Veis_0353, hli:HLI_15210, opr:Ocepr_1794